Pyrimidine metabolism in Prevotella sp. CAG:1185 (metagenomic species pangenome msp_0789)
Subsystem of Gut microbiome atlas model msp_0789, a genome-scale metabolic model of Prevotella sp. CAG:1185 (metagenomic species pangenome msp_0789). It holds 52 reactions.
The model file names no subsystems; reactions are grouped by the subsystem or pathway that their identifiers have in BiGG, VMH, KEGG or MetaCyc, so a group may be only a fragment of its pathway.

1. rxn00107, EC 2.7.4.6
   ATP + 2'-Deoxy-5-hydroxymethylcytidine-5'-diphosphate ⇌ ADP + 2'-Deoxy-5-hydroxymethylcytidine-5'-triphosphate  (cytosol)

2. ATP:nucleoside-diphosphate phosphatransferase, EC 2.7.4.6
   ATP + UDP ⇌ ADP + UTP  (cytosol)

3. UTP:cytidine 5'-phosphotransferase, EC 2.7.1.48
   UTP + Cytidine → UDP + CMP  (cytosol)

4. UTP:ammonia ligase(ADP-forming), EC 6.3.4.2
   ATP + NH3 + UTP ⇌ ADP + Phosphate + CTP + 2 H+  (cytosol)

5. CTP pyrophosphohydrolase, EC 3.6.1.8
   H2O + CTP → PPi + CMP  (cytosol)

6. ATP:nucleoside-diphosphate phosphatransferase, EC 2.7.4.6
   ATP + CDP ⇌ ADP + CTP  (cytosol)

7. UTP:ammonia ligase(ADP-forming), EC 6.3.4.2
   H2O + ATP + L-Glutamine + UTP → ADP + Phosphate + L-Glutamate + CTP + 2 H+  (cytosol)

8. Uridine triphosphate pyrophosphohydrolase, EC 3.6.1.8, 3.6.1.19
   H2O + UTP → PPi + UMP  (cytosol)

9. ATP:nucleoside-phosphate phosphotransferase, EC 2.7.4.4, 2.7.4.14, 2.7.4.22, 2.7.4.-
   ATP + UMP ⇌ ADP + UDP  (cytosol)

10. Uridine 5'-monophosphate phosphohydrolase, EC 3.1.3.5, 3.1.3.5
   H2O + UMP → Phosphate + H+ + Uridine  (cytosol)

11. ATP:uridine 5'-phosphotransferase, EC 2.7.1.48
   ATP + Uridine → ADP + UMP  (cytosol)

12. Orotidine-5'-phosphate carboxy-lyase, EC 4.1.1.23
   H+ + Orotidylic acid ⇌ CO2 + UMP  (cytosol)

13. UTP:uridine 5'-phosphotransferase, EC 2.7.1.48
   UTP + Uridine → UDP + UMP  (cytosol)

14. GTP:uridine 5'-phosphotransferase, EC 2.7.1.48
   GTP + Uridine → GDP + UMP  (cytosol)

15. ITP:uridine 5'-phosphotransferase, EC 2.7.1.48
   ITP + Uridine → IDP + UMP  (cytosol)

16. Uridine:orthophosphate ribosyltransferase, EC 2.4.2.2, 2.4.2.3
   Phosphate + H+ + Uridine ⇌ Uracil + Ribose 1-phosphate  (cytosol)

17. UMP:pyrophosphate phosphoribosyltransferase, EC 2.4.2.9
   Uracil + PRPP → PPi + UMP  (cytosol)

18. deoxyuridine:orthophosphate 2-deoxy-D-ribosyltransferase, EC 2.4.2.1, 2.4.2.4, 2.4.2.23, 2.4.2.2
   Phosphate + H+ + Deoxyuridine ⇌ Uracil + deoxyribose-1-phosphate  (cytosol)

19. Thymidine:orthophosphate deoxyribosyltransferase, EC 2.4.2.4
   Phosphate + H+ + Thymidine ⇌ Thymine + deoxyribose-1-phosphate  (cytosol)

20. Cytidine:orthophosphate alpha-D-ribosyltransferase, EC 2.4.2.2
   Phosphate + H+ + Cytidine ⇌ Cytosine + Ribose 1-phosphate  (cytosol)

21. Cytidine-5'-monophosphate phosphoribo(deoxyribo)hydrolase, EC 3.2.2.10
   H2O + CMP ⇌ ribose-5-phosphate + Cytosine  (cytosol)

22. dGTP:uridine 5'-phosphotransferase, EC 2.7.1.48
   dGTP + Uridine → UMP + dGDP  (cytosol)

23. dUTP:uridine 5'-phosphotransferase, EC 2.7.1.48
   Uridine + dUTP → UMP + dUDP  (cytosol)

24. ATP:dTMP phosphotransferase, EC 2.7.4.4, 2.7.4.9
   ATP + dUMP ⇌ ADP + dUDP  (cytosol)

25. ATP:nucleoside-diphosphate phosphatransferase, EC 2.7.4.6
   ATP + dUDP ⇌ ADP + dUTP  (cytosol)

26. dUTP nucleotidohydrolase, EC 3.6.1.19, 3.6.1.23
   H2O + dUTP → PPi + dUMP  (cytosol)

27. 5'-nucleotidase (dUMP), EC 3.1.3.5, 3.1.3.5
   H2O + dUMP → Phosphate + H+ + Deoxyuridine  (cytosol)

28. ATP:deoxyuridine 5'-phosphotransferase, EC 2.7.1.21
   ATP + Deoxyuridine → ADP + dUMP  (cytosol)

29. dUTP:cytidine 5'-phosphotransferase, EC 2.7.1.48
   dUTP + Cytidine → CMP + dUDP  (cytosol)

30. Ribonucleotide reductase: UTP, EC 1.17.4.2
   UTP + trdrd → H2O + dUTP + trdox  (cytosol)

31. UDPglucose pyrophosphohydrolase, EC 3.6.1.8, 3.6.1.9, 3.6.1.45
   H2O + UDP-glucose → Glucose-1-phosphate + UMP  (cytosol)

32. Cytidine-5'-monophosphate phosphohydrolase, EC 3.1.3.5, 3.1.3.5
   H2O + CMP → Phosphate + H+ + Cytidine  (cytosol)

33. ATP:cytidine 5'-phosphotransferase, EC 2.7.1.48
   ATP + Cytidine → ADP + CMP  (cytosol)

34. GTP:cytidine 5'-phosphotransferase, EC 2.7.1.48
   GTP + Cytidine → GDP + CMP  (cytosol)

35. ITP:cytidine 5'-phosphotransferase, EC 2.7.1.48
   ITP + Cytidine → CMP + IDP  (cytosol)

36. Cytidine aminohydrolase, EC 3.5.4.5
   H2O + H+ + Cytidine → NH3 + Uridine  (cytosol)

37. dGTP:cytidine 5'-phosphotransferase, EC 2.7.1.48
   dGTP + Cytidine → CMP + dGDP  (cytosol)

38. ATP:CMP phosphotransferase, EC 2.7.4.14
   ATP + CMP ⇌ ADP + CDP  (cytosol)

39. Carbon-dioxide:L-glutamine amido-ligase (ADP-forming,, EC 6.3.5.5
   H2O + 2 ATP + L-Glutamine + H2CO3 → 2 ADP + Phosphate + L-Glutamate + H+ + Carbamoylphosphate  (cytosol)

40. Carbamoyl-phosphate:L-aspartate carbamoyltransferase, EC 2.1.3.2
   L-Aspartate + Carbamoylphosphate → Phosphate + 2 H+ + N-Carbamoyl-L-aspartate  (cytosol)

41. (S)-Dihydroorotate amidohydrolase, EC 3.5.2.3
   H2O + S-Dihydroorotate ⇌ H+ + N-Carbamoyl-L-aspartate  (cytosol)

42. ATP:dTMP phosphotransferase, EC 2.7.4.12, 2.7.4.9
   ATP + dTMP ⇌ ADP + dTDP  (cytosol)

43. Deoxycytidine aminohydrolase, EC 3.5.4.14, 3.5.4.5
   H2O + H+ + Deoxycytidine → NH3 + Deoxyuridine  (cytosol)

44. 2',3'-Cyclic UMP 3'-nucleotidohydrolase, EC 3.1.4.16
   H2O + 2',3'-Cyclic UMP → 3'-UMP  (cytosol)

45. Uridine 3'-monophosphate phosphohydrolase, EC 3.1.3.6
   H2O + 3'-UMP → Phosphate + H+ + Uridine  (cytosol)

46. 2',3'-Cyclic CMP 3'-nucleotidohydrolase, EC 3.1.4.16
   H2O + 2',3'-Cyclic CMP → 3'-CMP  (cytosol)

47. Cytidine 3'-phosphate phosphohydrolase, EC 3.1.3.6
   H2O + 3'-CMP → Phosphate + H+ + Cytidine  (cytosol)

48. TRDR, EC 1.6.4.5, 1.8.1.9
   NADP + trdrd → NADPH + H+ + trdox  (cytosol)

49. 2'-Deoxyuridine 5'-diphosphate:oxidized-thioredoxin, EC 1.17.4.1
   UDP + trdrd → H2O + dUDP + trdox  (cytosol)

50. (S)-Dihydroorotate:(acceptor) oxidoreductase, EC 1.3.1.14, 1.3.99.11, 1.3.3.2
   NADH + H+ + Orotate → NAD + S-Dihydroorotate  (cytosol)

51. (S)-dihydroorotate:quinone oxidoreductase, EC 1.3.5.2
   S-Dihydroorotate + Chinone → Orotate + Quinol  (cytosol)

52. Orotidine-5'-phosphate:pyrophosphate phosphoribosyltransferase, EC 2.4.2.10
   PRPP + Orotate → PPi + Orotidylic acid  (cytosol)